One subsystem of Phenylobacterium-zucineum (paromita98/RECONSTRUCTION-OF-GENOME-SCALE-METABOLIC-MODEL), a genome-scale metabolic model of Phenylobacterium zucineum: 3 reactions and 2 genes.

reaction | equation | compartment | EC | gene rule | PMID
(R)-S-Lactoylglutathione hydrolase | H2O + (R)-S-Lactoylglutathione -> H+ + GSH + D-Lactate | cytosol | 3.1.2.6, 3.1.2.8 | NC_011144_1_2129227_2129838 or NC_011144_1_442391_441726 | -
(R)-S-Lactoylglutathione methylglyoxal-lyase (isomerizing) | (R)-S-Lactoylglutathione <-> GSH + 2-Oxopropanal | cytosol | 4.4.1.5 | - | -
S-(2-Hydroxyacyl)glutathione hydrolase | H2O + S-(2-Hydroxyacyl)glutathione -> GSH + 2-Hydroxy carboxylate | cytosol | 3.1.2.6, 3.1.2.8 | NC_011144_1_2129227_2129838 or NC_011144_1_442391_441726 | -

Subsystem: methylglyoxal degradation I